Lactobacillus casei strain HZ-1 (Tjmoutinho/Lactobacillus): Retinol metabolism
Organism: Lacticaseibacillus casei
4 reactions and 3 genes.
The model file names no subsystems; reactions are grouped by the subsystem or pathway that their identifiers have in BiGG, VMH, KEGG or MetaCyc, so a group may be only a fragment of its pathway.

reaction | equation | compartment | EC | gene rule | PMID
rxn01701_c: Palmitoyl-CoA:retinol O-acyltransferase | Palmitoyl-CoA + Retinol ⇌ CoA + Retinol palmitate | cytosol | 2.3.1.76 | 1582__SBML_DOTYSBML_DOT__peg_._644 | -
rxn06160_c: Acyl-CoA:retinol O-acyltransferase | Retinol + Acyl-CoA ⇌ CoA + H+ + Retinyl ester | cytosol | 2.3.1.76 | 1582__SBML_DOTYSBML_DOT__peg_._644 | -
rxn01530_c: Retinol:NAD+ oxidoreductase | NAD + Retinol ⇌ NADH + H+ + Retinal | cytosol | 1.1.1.1, 1.1.1.105 | 1582__SBML_DOTYSBML_DOT__peg_._1154 or 1582__SBML_DOTYSBML_DOT__peg_._2776 | -
rxn11892_c: Palmitoyl-CoA:retinol O-acyltransferase | Palmitoyl-CoA + 11-cis-Retinol ⇌ CoA + 11-cis-Retinyl palmitate | cytosol | 2.3.1.76 | 1582__SBML_DOTYSBML_DOT__peg_._644 | -

Genes: 1582__SBML_DOTYSBML_DOT__peg_._644, 1582__SBML_DOTYSBML_DOT__peg_._1154, 1582__SBML_DOTYSBML_DOT__peg_._2776